AGORA2 Staphylococcus epidermidis NIHLM057: Purine catabolism
Organism: Staphylococcus epidermidis NIHLM057
13 reactions and 15 genes.

1. 5aizc decarboxylase, EC 4.1.1.21
   5-amino-1-(5-phospho-D-ribosyl)imidazole-4-carboxylate + H+ => 5-amino-1-(5-phospho-D-ribosyl)imidazole + CO2  (cytosol)
   Genes: (HMPREF9989_RS04395 and HMPREF9989_RS04390) or HMPREF9989_RS04390 or HMPREF9989_RS04395

2. 5-Hydroxyisourate amidohydrolase
   5-Hydroxyisourate + H2O <=> 5-Hydroxy-2-oxo-4-ureido-2,5-dihydro-1H-imidazole-5-carboxylate + H+  (cytosol)
   Genes: WP_002496461.1 or HMPREF9989_RS03840

3. adenosine hydrolase, EC 3.2.2.8
   Adenosine + H2O => Adenine + D-ribose  (cytosol)
   Genes: HMPREF9989_RS04430

4. Purine-Nucleoside Phosphorylase (Deoxyadenosine), EC 2.4.2.1
   2-deoxyadenosine + phosphate <=> 2-Deoxy-D-ribose 1-phosphate + Adenine  (cytosol)
   Genes: HMPREF9989_RS09750 or WP_002490705.1

5. Purine-Nucleoside Phosphorylase (Deoxyguanosine), EC 2.4.2.1, 2.4.2.4
   Deoxyguanosine + phosphate <=> 2-Deoxy-D-ribose 1-phosphate + Guanine  (cytosol)
   Genes: HMPREF9989_RS09750 or WP_002490705.1

6. Purine-Nucleoside Phosphorylase (Deoxyinosine), EC 2.4.2.1, 2.4.2.4
   Deoxyinosine + phosphate <=> 2-Deoxy-D-ribose 1-phosphate + Hypoxanthine  (cytosol)
   Genes: HMPREF9989_RS09750 or WP_002490705.1

7. Purine-Nucleoside Phosphorylase (Inosine), EC 2.4.2.1, 2.4.2.15
   Inosine + phosphate <=> Hypoxanthine + alpha-D-Ribose 1-phosphate  (cytosol)
   Genes: HMPREF9989_RS09750 or WP_002490705.1

8. Purine nucleoside:orthophosphate ribosyltransferase
   Nebularine + phosphate <=> Purine + alpha-D-Ribose 1-phosphate  (cytosol)
   Genes: WP_002490705.1

9. Purine-Nucleoside Phosphorylase (Guanosine), EC 2.4.2.1, 2.4.2.15
   Guanosine + phosphate <=> Guanine + alpha-D-Ribose 1-phosphate  (cytosol)
   Genes: HMPREF9989_RS09750 or WP_002490705.1

10. Urate-3-ribonucleoside:orthophosphate D-ribosyltransferase
   phosphate + Urate-3-ribonucleoside <=> alpha-D-Ribose 1-phosphate + Urate  (cytosol)
   Genes: HMPREF9989_RS09740 or WP_002496992.1

11. Allantoate amidinohydrolase, EC 3.5.3.4
   allantoate + H2O <=> (-)-Ureidoglycolate + Urea  (cytosol)
   Genes: WP_002496248.1

12. xanthine phosphoribosyltransferase, EC 2.4.2.22, 2.4.2.8
   5-Phospho-alpha-D-ribose 1-diphosphate + Xanthine => Diphosphate + Xanthosine 5-phosphate  (cytosol)
   Genes: 979205.3.1734.peg

13. Xanthine phosphoribosyltransferase, reversible, EC 2.4.2.22, 2.4.2.8
   Diphosphate + Xanthosine 5-phosphate <=> 5-Phospho-alpha-D-ribose 1-diphosphate + Xanthine  (cytosol)
   Genes: (WP_002458682.1 or HMPREF9989_RS11655) or (HMPREF9989_RS08750 or WP_002447704.1)

Genes: HMPREF9989_RS04395, HMPREF9989_RS04390, WP_002496461.1, HMPREF9989_RS03840, HMPREF9989_RS04430, WP_002496248.1, WP_002490705.1, HMPREF9989_RS09750, HMPREF9989_RS09740, WP_002496992.1, 979205.3.1734.peg, WP_002458682.1, HMPREF9989_RS11655, HMPREF9989_RS08750, WP_002447704.1